A KEGG organism pathway
Organism: Anoxybacillus flavithermus (Prokaryotes > Bacteria > Bacilli > Anoxybacillus)
Genes are placed on KEGG's reference pathway by orthology. The organism may not use every step.

Reaction sequence 1:
(1) ADP => dADP. dADP + Thioredoxin disulfide + H2O <=> Thioredoxin + ADP (R02017, EC 1.17.4.1). Catalysed by ribonucleoside-diphosphate reductase alpha chain: nrdE (Aflv_0393); ribonucleoside-diphosphate reductase beta chain: nrdF (Aflv_0390).
(2) dADP <=> dATP. ATP + dADP <=> ADP + dATP (R01137, EC 2.7.4.6). Catalysed by nucleoside-diphosphate kinase: ndk (Aflv_1096).
(3) New starting compound: GDP => dGDP. dGDP + Thioredoxin disulfide + H2O <=> GDP + Thioredoxin (R02019, EC 1.17.4.1). Catalysed by ribonucleoside-diphosphate reductase alpha chain: nrdE; ribonucleoside-diphosphate reductase beta chain: nrdF.
(4) dGDP <=> dGTP. ATP + dGDP <=> ADP + dGTP (R01857, EC 2.7.4.6). Catalysed by nucleoside-diphosphate kinase: ndk.
(5) New starting compound: CDP => dCDP. dCDP + Thioredoxin disulfide + H2O <=> Thioredoxin + CDP (R02024, EC 1.17.4.1). Catalysed by ribonucleoside-diphosphate reductase alpha chain: nrdE; ribonucleoside-diphosphate reductase beta chain: nrdF.
(6) dCDP <=> dCTP. ATP + dCDP <=> ADP + dCTP (R02326, EC 2.7.4.6). Catalysed by nucleoside-diphosphate kinase: ndk.
(7) New starting compound: UDP <=> dUDP. dUDP + Thioredoxin disulfide + H2O <=> Thioredoxin + UDP (R02018, EC 1.17.4.1). Catalysed by ribonucleoside-diphosphate reductase alpha chain: nrdE; ribonucleoside-diphosphate reductase beta chain: nrdF.
(8) dUDP <=> dUTP. ATP + dUDP <=> ADP + dUTP (R02331, EC 2.7.4.6). Catalysed by nucleoside-diphosphate kinase: ndk.

Reaction sequence 2:
(1) IMP => Xanthosine 5'-phosphate. IMP + NAD+ + H2O <=> Xanthosine 5'-phosphate + NADH + H+ (R01130, EC 1.1.1.205). Catalysed by IMP dehydrogenase: guaB (Aflv_0009).
(2) Xanthosine 5'-phosphate => GMP. ATP + Xanthosine 5'-phosphate + Ammonia <=> AMP + Diphosphate + GMP (R01230, EC 6.3.5.2). Catalysed by GMP synthase (glutamine-hydrolysing): guaA (Aflv_0225). Alternatively: ATP + Xanthosine 5'-phosphate + L-Glutamine + H2O <=> AMP + Diphosphate + GMP + L-Glutamate (R01231, EC 6.3.5.2). Catalysed by GMP synthase (glutamine-hydrolysing): guaA.
(3) GMP <=> GDP. ATP + GMP <=> ADP + GDP (R00332, EC 2.7.4.8). Catalysed by guanylate kinase: Aflv_1795.
(4) GDP <=> GTP. ATP + GDP <=> ADP + GTP (R00330, EC 2.7.4.6). Catalysed by nucleoside-diphosphate kinase: ndk.

Reaction sequence 3:
(1) UMP <=> UDP. ATP + UMP <=> ADP + UDP (R00158, EC 2.7.4.22). Catalysed by uridylate kinase: pyrH (Aflv_1707).
(2) UDP <=> UTP. ATP + UDP <=> ADP + UTP (R00156, EC 2.7.4.6). Catalysed by nucleoside-diphosphate kinase: ndk.
(3) UTP => CTP. ATP + UTP + Ammonia <=> ADP + Orthophosphate + CTP (R00571, EC 6.3.4.2). Catalysed by CTP synthase: pyrG (Aflv_2732). Alternatively: ATP + UTP + L-Glutamine + H2O <=> ADP + Orthophosphate + CTP + L-Glutamate (R00573, EC 6.3.4.2). Catalysed by CTP synthase: pyrG.
(4) CTP <=> CDP. ATP + CDP <=> ADP + CTP (R00570, EC 2.7.4.6). Catalysed by nucleoside-diphosphate kinase: ndk.

Reaction sequence 4:
(1) IMP => N6-(1,2-Dicarboxyethyl)-AMP. GTP + IMP + L-Aspartate <=> GDP + Orthophosphate + N6-(1,2-Dicarboxyethyl)-AMP (R01135, EC 6.3.4.4). Catalysed by adenylosuccinate synthase: purA (Aflv_2841).
(2) N6-(1,2-Dicarboxyethyl)-AMP => AMP. N6-(1,2-Dicarboxyethyl)-AMP <=> Fumarate + AMP (R01083, EC 4.3.2.2). Catalysed by adenylosuccinate lyase: purB (Aflv_0230).
(3) AMP <=> ADP. ATP + AMP <=> 2 ADP (R00127, EC 2.7.4.3). Catalysed by adenylate kinase: adk (Aflv_0126).
(4) ADP <=> ATP. ATP + NDP <=> ADP + Nucleoside triphosphate (R00331, EC 2.7.4.6). Catalysed by nucleoside-diphosphate kinase: ndk.

Reaction sequence 5 (genes listed for only part of it):
(1) UDP <=> dUDP. Reaction R02018 (nrdE, nrdF), as in step 7 of reaction sequence 1.
(2) dUDP <=> dUTP. Reaction R02331 (ndk), as in step 8 of reaction sequence 1.
(3) dUTP => dUMP. Reaction R02100. No gene is listed for this step.
(4) dUMP => dTMP. dUMP + 5,10-Methylenetetrahydrofolate <=> Dihydrofolate + dTMP (R02101, EC 2.1.1.45). Catalysed by thymidylate synthase: thyB (Aflv_1455).
(5) dTMP => dTDP. ATP + dTMP <=> ADP + dTDP (R02094, EC 2.7.4.9). Catalysed by dTMP kinase: tmk (Aflv_0025).
(6) dTDP <=> dTTP. ATP + dTDP <=> ADP + dTTP (R02093, EC 2.7.4.6). Catalysed by nucleoside-diphosphate kinase: ndk.

Reaction sequence 6 (genes listed for only part of it):
(1) AMP => IMP. Reaction R00181. No gene is listed for this step.
(2) IMP => Inosine. IMP + H2O <=> Inosine + Orthophosphate (R01126, EC 3.1.3.5). Catalysed by 5'-nucleotidase / UDP-sugar diphosphatase: Aflv_2607.
(3) From the substrate of step 1: AMP => Adenosine. AMP + H2O <=> Adenosine + Orthophosphate (R00183, EC 3.1.3.5). Catalysed by 5'-nucleotidase / UDP-sugar diphosphatase: Aflv_2607.
(4) Adenosine => Inosine. Adenosine + H2O <=> Inosine + Ammonia (R01560, EC 3.5.4.4). Catalysed by purine-nucleoside/S-methyl-5'-thioadenosine phosphorylase / adenosine deaminase: Aflv_1818.
(5) Inosine <=> Hypoxanthine. Inosine + Orthophosphate <=> Hypoxanthine + alpha-D-Ribose 1-phosphate (R01863, EC 2.4.2.1). Catalysed by purine-nucleoside phosphorylase: punA (Aflv_0999); purine-nucleoside phosphorylase: deoD (Aflv_1382); purine-nucleoside/S-methyl-5'-thioadenosine phosphorylase / adenosine deaminase: Aflv_1818.
(6) Hypoxanthine => Xanthine. Reaction R01768 or R01769. No gene is listed for this step.
(7) Xanthine => Urate. Reaction R02103 or R02107. No gene is listed for this step.

Reaction sequence 7 (genes listed for only part of it):
(1) GMP => Guanosine. GMP + H2O <=> Guanosine + Orthophosphate (R01227, EC 3.1.3.5). Catalysed by 5'-nucleotidase / UDP-sugar diphosphatase: Aflv_2607.
(2) Guanosine <=> Guanine. Guanosine + Orthophosphate <=> Guanine + alpha-D-Ribose 1-phosphate (R02147, EC 2.4.2.1). Catalysed by purine-nucleoside phosphorylase: punA; purine-nucleoside phosphorylase: deoD; purine-nucleoside/S-methyl-5'-thioadenosine phosphorylase / adenosine deaminase: Aflv_1818.
(3) Guanine => Xanthine. Reaction R01676. No gene is listed for this step.
(4) Xanthine => Urate. Reaction R02103 or R02107. No gene is listed for this step.

Further reactions:
- Adenine <=> AMP. AMP + Diphosphate <=> Adenine + 5-Phospho-alpha-D-ribose 1-diphosphate (R00190, EC 2.4.2.7). Catalysed by adenine phosphoribosyltransferase: apt (Aflv_0725).
- Adenine => Hypoxanthine. Adenine + H2O <=> Hypoxanthine + Ammonia (R01244, EC 3.5.4.2). Catalysed by adenine deaminase: Aflv_0242, adeC (Aflv_0257).
- Hypoxanthine => IMP. IMP + Diphosphate <=> Hypoxanthine + 5-Phospho-alpha-D-ribose 1-diphosphate (R01132, EC 2.4.2.8). Catalysed by hypoxanthine phosphoribosyltransferase: hprT (Aflv_0061).
- Deoxyguanosine => dGMP. ATP + Deoxyguanosine <=> ADP + dGMP (R01967, EC 2.7.1.113). Catalysed by deoxyguanosine kinase: dgk (Aflv_0015).
- dGMP => Deoxyguanosine. dGMP + H2O <=> Deoxyguanosine + Orthophosphate (R01968, EC 3.1.3.5). Catalysed by 5'-nucleotidase / UDP-sugar diphosphatase: Aflv_2607.
- Deoxyguanosine <=> Guanine. Deoxyguanosine + Orthophosphate <=> Guanine + 2-Deoxy-D-ribose 1-phosphate (R01969, EC 2.4.2.1). Catalysed by purine-nucleoside phosphorylase: punA; purine-nucleoside phosphorylase: deoD.
- Guanine => GMP. GMP + Diphosphate <=> Guanine + 5-Phospho-alpha-D-ribose 1-diphosphate (R01229, EC 2.4.2.8). Catalysed by hypoxanthine phosphoribosyltransferase: hprT.
- dGMP <=> dGDP. ATP + dGMP <=> ADP + dGDP (R02090, EC 2.7.4.8). Catalysed by guanylate kinase: Aflv_1795.
- Uracil => UMP. UMP + Diphosphate <=> Uracil + 5-Phospho-alpha-D-ribose 1-diphosphate (R00966, EC 2.4.2.9). Catalysed by uracil phosphoribosyltransferase: upp (Aflv_2712); pyrimidine operon attenuation protein / uracil phosphoribosyltransferase: pyrR (Aflv_1808).
- UMP => Uridine. UMP + H2O <=> Uridine + Orthophosphate (R00963, EC 3.1.3.5). Catalysed by 5'-nucleotidase / UDP-sugar diphosphatase: Aflv_2607.
- Uridine => UMP. ATP + Uridine <=> ADP + UMP (R00964, EC 2.7.1.48). Catalysed by uridine kinase: udk (Aflv_0752).
- Uridine => UMP. GTP + Uridine <=> GDP + UMP (R00968, EC 2.7.1.48). Catalysed by uridine kinase: udk.
- Uridine <=> Uracil. Uridine + Orthophosphate <=> Uracil + alpha-D-Ribose 1-phosphate (R01876, EC 2.4.2.2). Catalysed by pyrimidine-nucleoside phosphorylase: Aflv_1000.
- CMP => Cytidine. CMP + H2O <=> Cytidine + Orthophosphate (R00511, EC 3.1.3.5). Catalysed by 5'-nucleotidase / UDP-sugar diphosphatase: Aflv_2607.
- Cytidine => CMP. ATP + Cytidine <=> ADP + CMP (R00513, EC 2.7.1.48). Catalysed by uridine kinase: udk.
- CMP <=> CDP. ATP + CMP <=> ADP + CDP (R00512, EC 2.7.4.25). Catalysed by CMP/dCMP kinase: cmk (Aflv_1077).
- Cytidine => CMP. GTP + Cytidine <=> GDP + CMP (R00517, EC 2.7.1.48). Catalysed by uridine kinase: udk.
- Cytidine => Uridine. Cytidine + H2O <=> Uridine + Ammonia (R01878, EC 3.5.4.5). Catalysed by cytidine deaminase: cdd (Aflv_2778).
- Cytidine <=> Cytosine. Cytidine + Orthophosphate <=> Cytosine + alpha-D-Ribose 1-phosphate (R02296, EC 2.4.2.2). Catalysed by pyrimidine-nucleoside phosphorylase: Aflv_1000.
- dCMP => dUMP. dCMP + H2O <=> dUMP + Ammonia (R01663, EC 3.5.4.12). Catalysed by dCMP deaminase: comEB (Aflv_0821).
- dUMP => dUDP. ATP + dUMP <=> ADP + dUDP (R02098, EC 2.7.4.9). Catalysed by dTMP kinase: tmk.
- dUMP => Deoxyuridine. dUMP + H2O <=> Deoxyuridine + Orthophosphate (R02102, EC 3.1.3.5). Catalysed by 5'-nucleotidase / UDP-sugar diphosphatase: Aflv_2607.
- Deoxyuridine => dUMP. ATP + Deoxyuridine <=> ADP + dUMP (R02099, EC 2.7.1.21). Catalysed by thymidine kinase: tdk (Aflv_2723).
- dCMP => Deoxycytidine. dCMP + H2O <=> Deoxycytidine + Orthophosphate (R01664, EC 3.1.3.5). Catalysed by 5'-nucleotidase / UDP-sugar diphosphatase: Aflv_2607.
- Deoxycytidine => dCMP. ATP + Deoxycytidine <=> ADP + dCMP (R01666, EC 2.7.1.74). Catalysed by deoxyadenosine/deoxycytidine kinase: dck (Aflv_0014).
- dCMP <=> dCDP. ATP + dCMP <=> ADP + dCDP (R01665, EC 2.7.4.25). Catalysed by CMP/dCMP kinase: cmk.
- Deoxycytidine => Deoxyuridine. Deoxycytidine + H2O <=> Deoxyuridine + Ammonia (R02485, EC 3.5.4.5). Catalysed by cytidine deaminase: cdd.
- dTMP => Thymidine. dTMP + H2O <=> Thymidine + Orthophosphate (R01569, EC 3.1.3.5). Catalysed by 5'-nucleotidase / UDP-sugar diphosphatase: Aflv_2607.
- Thymidine => dTMP. ATP + Thymidine <=> ADP + dTMP (R01567, EC 2.7.1.21). Catalysed by thymidine kinase: tdk.
- Thymidine <=> Thymine. Thymidine + Orthophosphate <=> Thymine + 2-Deoxy-D-ribose 1-phosphate (R01570, EC 2.4.2.2). Catalysed by pyrimidine-nucleoside phosphorylase: Aflv_1000.
- dTTP => dTMP. dTTP + H2O <=> dTMP + Diphosphate (R11323, EC 3.6.1.-). Catalysed by nucleoside triphosphate pyrophosphatase: maf (Aflv_0634).
- Adenosine <=> Adenine. Adenosine + Orthophosphate <=> Adenine + alpha-D-Ribose 1-phosphate (R01561, EC 2.4.2.1). Catalysed by purine-nucleoside phosphorylase: punA; purine-nucleoside phosphorylase: deoD; purine-nucleoside/S-methyl-5'-thioadenosine phosphorylase / adenosine deaminase: Aflv_1818.
- Xanthine => Xanthosine 5'-phosphate. Xanthosine 5'-phosphate + Diphosphate <=> Xanthine + 5-Phospho-alpha-D-ribose 1-diphosphate (R02142, EC 2.4.2.8). Catalysed by hypoxanthine phosphoribosyltransferase: hprT.
- Xanthosine 5'-phosphate => Xanthosine. Xanthosine 5'-phosphate + H2O <=> Xanthosine + Orthophosphate (R02719, EC 3.1.3.5). Catalysed by 5'-nucleotidase / UDP-sugar diphosphatase: Aflv_2607.
- Xanthosine <=> Xanthine. Xanthosine + Orthophosphate <=> Xanthine + alpha-D-Ribose 1-phosphate (R02297, EC 2.4.2.1). Catalysed by purine-nucleoside phosphorylase: punA; purine-nucleoside phosphorylase: deoD.
- UTP => UMP. UTP + H2O <=> UMP + Diphosphate (R00662, EC 3.6.1.-). Catalysed by nucleoside triphosphate pyrophosphatase: maf.
- CTP => CMP. CTP + H2O <=> CMP + Diphosphate (R00515, EC 3.6.1.-). Catalysed by nucleoside triphosphate pyrophosphatase: maf.
- XTP => Xanthosine 5'-phosphate. XTP + H2O <=> Xanthosine 5'-phosphate + Diphosphate (R02720, EC 3.6.1.66). Catalysed by XTP/dITP diphosphohydrolase: Aflv_0588.
- dIDP <=> dITP. ATP + dIDP <=> ADP + dITP (R03530, EC 2.7.4.6). Catalysed by nucleoside-diphosphate kinase: ndk.
- dITP => 2'-Deoxyinosine 5'-phosphate. dITP + H2O <=> 2'-Deoxyinosine 5'-phosphate + Diphosphate (R03531, EC 3.6.1.66). Catalysed by XTP/dITP diphosphohydrolase: Aflv_0588.
- 2'-Deoxyinosine 5'-phosphate => Deoxyinosine. 2'-Deoxyinosine 5'-phosphate + H2O <=> Deoxyinosine + Orthophosphate (R12958, EC 3.1.3.5). Catalysed by 5'-nucleotidase / UDP-sugar diphosphatase: Aflv_2607.
- Deoxyinosine <=> Hypoxanthine. Deoxyinosine + Orthophosphate <=> Hypoxanthine + 2-Deoxy-D-ribose 1-phosphate (R02748, EC 2.4.2.1). Catalysed by purine-nucleoside phosphorylase: punA; purine-nucleoside phosphorylase: deoD.
- XTP => XDP. XTP + H2O <=> XDP + Orthophosphate (R12589, EC 3.6.1.73). Catalysed by inosine/xanthosine triphosphatase: Aflv_0445.
- ITP => IDP. ITP + H2O <=> IDP + Orthophosphate (R00719, EC 3.6.1.73). Catalysed by inosine/xanthosine triphosphatase: Aflv_0445.
- IDP <=> ITP. ATP + IDP <=> ADP + ITP (R00722, EC 2.7.4.6). Catalysed by nucleoside-diphosphate kinase: ndk.
- dAMP <=> dADP. ATP + dAMP <=> ADP + dADP (R01547, EC 2.7.4.3). Catalysed by adenylate kinase: adk.
- dAMP => Deoxyadenosine. dAMP + H2O <=> Deoxyadenosine + Orthophosphate (R02088, EC 3.1.3.5). Catalysed by 5'-nucleotidase / UDP-sugar diphosphatase: Aflv_2607.
- Deoxyadenosine => dAMP. ATP + Deoxyadenosine <=> ADP + dAMP (R02089, EC 2.7.1.76). Catalysed by deoxyadenosine/deoxycytidine kinase: dck.
- Deoxyadenosine <=> Adenine. Deoxyadenosine + Orthophosphate <=> Adenine + 2-Deoxy-D-ribose 1-phosphate (R02557, EC 2.4.2.1). Catalysed by purine-nucleoside phosphorylase: punA; purine-nucleoside phosphorylase: deoD.

The pathway described above: Nucleotide metabolism - Anoxybacillus flavithermus
KEGG pathway afl01232
Class: Pathway map

Modules complete in this genome:
- Adenine ribonucleotide biosynthesis, IMP => ADP,ATP (M00049)
- Guanine ribonucleotide biosynthesis, IMP => GDP,GTP (M00050)
- Pyrimidine ribonucleotide biosynthesis, UMP => UDP/UTP,CDP/CTP (M00052)
- Deoxyribonucleotide biosynthesis, ADP/GDP/CDP/UDP => dATP/dGTP/dCTP/dUTP (M00053)
